One subsystem of SRR22360822_bin.19 (ParkinsonLab/Chicken_microbiome), a genome-scale metabolic model of an organism or community that the file does not name: 13 reactions and 2 genes.

1. ATP:2'-deoxy-5-hydroxymethylcytidine-5'-diphosphate phosphotransferase, EC 2.7.4.6
   ATP + 2'-Deoxy-5-hydroxymethylcytidine-5'-diphosphate ⇌ ADP + 2'-Deoxy-5-hydroxymethylcytidine-5'-triphosphate  (cytosol)
   Genes: k141_153188_1663_2286
   KEGG R00139; MetaNetX MNXR106405

2. ATP:UDP phosphotransferase, EC 2.7.4.6
   ATP + UDP ⇌ ADP + UTP  (cytosol)
   Genes: k141_153188_1663_2286
   KEGG R00156; MetaNetX MNXR101935

3. ATP:GDP phosphotransferase, EC 2.7.4.6
   ATP + GDP ⇌ ADP + GTP  (cytosol)
   Genes: k141_153188_1663_2286
   KEGG R00330; MetaNetX MNXR96119

4. ATP:nucleoside-diphosphate phosphotransferase, EC 2.7.4.6
   ATP + NDP ⇌ ADP + NTP  (cytosol)
   Genes: k141_153188_1663_2286
   KEGG R00331; MetaNetX MNXR106478

5. ATP:CDP phosphotransferase, EC 2.7.4.6
   ATP + CDP ⇌ ADP + CTP  (cytosol)
   Genes: k141_153188_1663_2286
   KEGG R00570; MetaNetX MNXR101936

6. ATP:IDP phosphotransferase, EC 2.7.4.6
   ATP + IDP ⇌ ADP + ITP  (cytosol)
   Genes: k141_153188_1663_2286
   KEGG R00722; MetaNetX MNXR101941

7. ATP:dADP phosphotransferase, EC 2.7.4.6
   ATP + dADP ⇌ ADP + dATP  (cytosol)
   Genes: k141_153188_1663_2286
   KEGG R01137; MetaNetX MNXR101940

8. ATP:dGDP phosphotransferase, EC 2.7.4.6
   ATP + dGDP ⇌ ADP + dGTP  (cytosol)
   Genes: k141_153188_1663_2286
   KEGG R01857; MetaNetX MNXR96118

9. ATP:dTDP phosphotransferase, EC 2.7.4.6
   ATP + dTDP ⇌ ADP + TTP  (cytosol)
   Genes: k141_153188_1663_2286
   KEGG R02093; MetaNetX MNXR101937

10. ATP:dCDP phosphotransferase, EC 2.7.4.6
   ATP + dCDP ⇌ ADP + dCTP  (cytosol)
   Genes: k141_153188_1663_2286
   KEGG R02326; MetaNetX MNXR101939

11. ATP:dUDP phosphotransferase, EC 2.7.4.6
   ATP + dUDP ⇌ ADP + dUTP  (cytosol)
   Genes: k141_153188_1663_2286
   KEGG R02331; MetaNetX MNXR101938

12. ATP:dIDP phosphotransferase, EC 2.7.4.6
   ATP + dIDP ⇌ ADP + dITP  (cytosol)
   Genes: k141_153188_1663_2286
   KEGG R03530; MetaNetX MNXR101934

13. ATP:deoxynucleoside-phosphate phosphotransferase, EC 2.7.4.25, 2.7.4.14, 2.7.4.13
   ATP + Deoxynucleoside phosphate ⇌ ADP + Deoxynucleoside diphosphate  (cytosol)
   Genes: k141_109967_16564_15908

Genes: k141_153188_1663_2286, k141_109967_16564_15908

Subsystem: pyrimidine deoxyribonucleotide phosphorylation